Cardiolipin Biosynthesis CL(i-12:0/16:0/i-20:0/21:0) (SMP0315292)

Organism: Mus musculus
Category: Metabolite Pathway / Metabolic

Reactions among these elements:
1. Dihydroxyacetone phosphate + NADH => Glycerol 3-phosphate + NAD; enzyme: Glycerol-3-phosphate dehydrogenase [NAD(+)], cytoplasmic (Gpd1)
2. Isododecanoyl-CoA + Glycerol 3-phosphate => Coenzyme A + LysoPA(i-12:0/0:0); enzyme: Glycerol-3-phosphate acyltransferase

Proteins:
Glycerol-3-phosphate dehydrogenase [NAD(+)], cytoplasmic (Gpd1, P13707); Glycerol-3-phosphate dehydrogenase [NAD(+)], cytoplasmic (Gpd1, Q5DTS5); 1-Acyl-sn-glycerol-3-phosphate acyltransferase epsilon (Agpat5, Q9D1E8); 1-acyl-sn-glycerol-3-phosphate acyltransferase epsilon (Agpat5, Q8CGN6); Phosphatidate cytidylyltransferase 2 (Cds2, Q99L43); Phosphatidate cytidylyltransferase 2 (Cds2, Q6NSU1); CDP-diacylglycerol--glycerol-3-phosphate 3-phosphatidyltransferase, mitochondrial (Pgs1, Q8BHF7); CDP-diacylglycerol--glycerol-3-phosphate 3-phosphatidyltransferase, mitochondrial (Pgs1, Q8R4R7); Phosphatidylglycerophosphatase and protein-tyrosine phosphatase 1 (Ptpmt1, Q66GT5); Phosphatidylglycerophosphatase and protein-tyrosine phosphatase 1 (Ptpmt1, Q9D622); Glycerol-3-phosphate acyltransferase; Cardiolipin synthase

Genes in the diagram:
Gpam, Crls1

Metabolites:
Coenzyme A; Cytidine monophosphate; Cytidine triphosphate; Dihydroxyacetone phosphate; Glycerol 3-phosphate; Hydrogen Ion; Isododecanoyl-CoA; LysoPA(i-12:0/0:0); NAD; NADH; PG(16:0/16:0); Phosphate; Pyrophosphate; Water

Summary:
Cardiolipin (CL) is an important component of the inner mitochondrial membrane where it constitutes about 20% of the total lipid composition. It is essential for the optimal function of numerous enzymes that are involved in mitochondrial energy metabolism (Wikipedia). Cardiolipin biosynthesis occurs mainly in the mitochondria, but there also exists an alternative synthesis route for CDP-diacylglycerol that takes place in the endoplasmic reticulum. This second route may supplement this pathway. All membrane-localized enzymes are coloured dark green in the image. First, dihydroxyacetone phosphate (or glycerone phosphate) from glycolysis is used by the cytosolic enzyme glycerol-3-phosphate dehydrogenase [NAD(+)] to synthesize sn-glycerol 3-phosphate. Second, the mitochondrial outer membrane enzyme glycerol-3-phosphate acyltransferase esterifies an acyl-group to the sn-1 position of sn-glycerol 3-phosphate to form 1-acyl-sn-glycerol 3-phosphate (lysophosphatidic acid or LPA). Third, the enzyme 1-acyl-sn-glycerol-3-phosphate acyltransferase converts LPA into phosphatidic acid (PA or 1,2-diacyl-sn-glycerol 3-phosphate) by esterifying an acyl-group to the sn-2 position of the glycerol backbone. PA is then transferred to the inner mitochondrial membrane to continue cardiolipin synthesis. Fourth, magnesium-dependent phosphatidate cytidylyltransferase catalyzes the conversion of PA into CDP-diacylglycerol. Fifth, CDP-diacylglycerol--glycerol-3-phosphate 3-phosphatidyltransferase synthesizes phosphatidylglycerophosphate (PGP). Sixth, phosphatidylglycerophosphatase and protein-tyrosine phosphatase dephosphorylates PGP to form phosphatidylglycerol (PG). Last, cardiolipin synthase catalyzes the synthesis of cardiolipin by transferring a phosphatidyl group from a second CDP-diacylglycerol to PG. It requires a divalent metal cation cofactor.

References:
PMID 3027100, PMID 3755721, PMID 3015943, PMID 1721057, PMID 16682971, PMID 16141072